One subsystem of SRR9275399.asm1 (Gibbons-Lab/2021_microbiome_course_data), a genome-scale metabolic model of an organism or community that the file does not name: 24 reactions and 32 genes.
The model file names no subsystems; reactions are grouped by the subsystem or pathway that their identifiers have in BiGG, VMH, KEGG or MetaCyc, so a group may be only a fragment of its pathway.

1. ATP synthase (four protons for one ATP) (periplasm), EC 3.6.3.14
   ADP [cytosol] + 4 H+ [periplasm] + Phosphate [cytosol] ⇌ ATP [cytosol] + H2O [cytosol] + 3 H+ [cytosol]
   Genes: k79_147_32 or (k79_147_32 and k79_147_39) or (k79_147_32 and k79_147_36 and k79_147_39)
   MetaNetX MNXR96136

2. Calcium transport via ABC system, EC 3.6.3.8
   ATP [cytosol] + Calcium [extracellular space] + H2O [cytosol] → ADP [cytosol] + Calcium [cytosol] + H+ [cytosol] + Phosphate [cytosol]
   Genes: k79_266_12
   Rhea 18105, 18106; MetaNetX MNXR96434

3. Cytochrome oxidase bd (ubiquinol-8: 2 protons)
   2 H+ [cytosol] + 0.5 O2 [cytosol] + Ubiquinol-8 [cytosol] → H2O [cytosol] + 2 H+ [extracellular space] + Ubiquinone-8 [cytosol]
   Genes: k79_217_124
   MetaNetX MNXR97031

4. Cytochrome oxidase bd (ubiquinol-8: 2 protons) (periplasm)
   2 H+ [cytosol] + 0.5 O2 [cytosol] + Ubiquinol-8 [cytosol] → H2O [cytosol] + 2 H+ [periplasm] + Ubiquinone-8 [cytosol]
   Genes: k79_217_124
   MetaNetX MNXR97031

5. Hydrogenase (ubiquinone-8: 2 protons) (periplasm)
   Hydrogen [cytosol] + 2 H+ [cytosol] + Ubiquinone-8 [cytosol] → 2 H+ [periplasm] + Ubiquinol-8 [cytosol]
   Genes: k79_258_21
   Rhea 29059, 29060; MetaNetX MNXR100753

6. D-lactate dehydrogenase
   D-Lactate + Ubiquinone-8 → Pyruvate + Ubiquinol-8  (cytosol)
   Genes: k79_241_13 or k79_302_140
   Rhea 29079, 29080; MetaNetX MNXR101039

7. NADH dehydrogenase (ubiquinone-8 & 3 protons) (periplasm), EC 1.6.5.3
   4 H+ [cytosol] + Nicotinamide adenine dinucleotide - reduced [cytosol] + Ubiquinone-8 [cytosol] → 3 H+ [periplasm] + Nicotinamide adenine dinucleotide [cytosol] + Ubiquinol-8 [cytosol]
   Genes: (k79_258_15 and k79_258_17 and k79_258_19 and k79_258_20 and k79_258_21 and k79_258_22) or (k79_258_13 and k79_258_15 and k79_258_17 and k79_258_19 and k79_258_20 and k79_258_21 and k79_258_22) or (k79_258_13 and k79_258_15 and k79_258_16 and k79_258_17 and k79_258_19 and k79_258_20 and k79_258_21 and k79_258_22)
   MetaNetX MNXR101864

8. NADH dehydrogenase (demethylmenaquinone-8 & 3 protons) (periplasm), EC 1.6.5.3
   2-Demethylmenaquinone 8 [cytosol] + 4 H+ [cytosol] + Nicotinamide adenine dinucleotide - reduced [cytosol] → 2-Demethylmenaquinol 8 [cytosol] + 3 H+ [periplasm] + Nicotinamide adenine dinucleotide [cytosol]
   Genes: (k79_258_15 and k79_258_17 and k79_258_19 and k79_258_20 and k79_258_21 and k79_258_22) or (k79_258_13 and k79_258_15 and k79_258_17 and k79_258_19 and k79_258_20 and k79_258_21 and k79_258_22)
   MetaNetX MNXR101866

9. NADH dehydrogenase (ubiquinone-8 )
   H+ + Nicotinamide adenine dinucleotide - reduced + Ubiquinone-8 → Nicotinamide adenine dinucleotide + Ubiquinol-8  (cytosol)
   Genes: k79_215_6 or k79_258_13 or (k79_258_14 and k79_258_15 and k79_258_17 and k79_258_19 and k79_258_20 and k79_258_21)
   Rhea 29107, 29108; MetaNetX MNXR101872

10. NADH dehydrogenase (demethylmenaquinone-8 & 0 protons)
   2-Demethylmenaquinone 8 + H+ + Nicotinamide adenine dinucleotide - reduced → 2-Demethylmenaquinol 8 + Nicotinamide adenine dinucleotide  (cytosol)
   Genes: k79_215_6 or (k79_258_14 and k79_258_15 and k79_258_17 and k79_258_19 and k79_258_20 and k79_258_21) or (k79_258_15 and k79_258_17 and k79_258_19 and k79_258_20 and k79_258_21 and k79_258_22)
   Rhea 30507, 30508; MetaNetX MNXR101876

11. NAD transhydrogenase, EC 1.6.1.1, 1.6.1.2, 1.6.1.3
   Nicotinamide adenine dinucleotide + Nicotinamide adenine dinucleotide phosphate - reduced → Nicotinamide adenine dinucleotide - reduced + Nicotinamide adenine dinucleotide phosphate  (cytosol)
   Genes: k79_220_2 or k79_273_12
   Rhea 11692, 11693; KEGG R00112; MetaNetX MNXR101898

12. Nitrite Reductase (NADH), EC 1.7.1.15, 1.7.1.4
   5 H+ + 3 Nicotinamide adenine dinucleotide - reduced + Nitrite → 2 H2O + 3 Nicotinamide adenine dinucleotide + Ammonium  (cytosol)
   Genes: k79_302_122
   Rhea 24628, 24629; KEGG R00787; MetaNetX MNXR102062

13. Polyphosphate kinase
   ATP + Phosphate → ADP + Diphosphate  (cytosol)
   Genes: k79_91_148

14. Polyphosphate kinase
   ATP + Diphosphate → ADP + Inorganic triphosphate  (cytosol)
   Genes: k79_91_148

15. Quinol monooxygenase (Ubiquinol-8)
   2 O2 + Ubiquinol-8 → 2 H+ + 2 Superoxide anion + Ubiquinone-8  (cytosol)
   Rhea 29175, 29176; MetaNetX MNXR103392

16. Succinate dehyrdogenase
   Flavin adenine dinucleotide reduced + Ubiquinone-8 → Flavin adenine dinucleotide oxidized + Ubiquinol-8  (cytosol)
   Genes: k79_229_56
   MetaNetX MNXR104630

17. Succinate dehydrogenase (irreversible)
   Ubiquinone-8 + Succinate → Fumarate + Ubiquinol-8  (cytosol)
   Genes: k79_95_5
   Rhea 29187, 29188; MetaNetX MNXR99641

18. Tetrathionate Dehydrogenase ubiquinone 8  periplasm
   Ubiquinol-8 [cytosol] + Tetrathionate [periplasm] → 2 H+ [periplasm] + Ubiquinone-8 [cytosol] + 2 Thiosulfate [periplasm]
   MetaNetX MNXR104781

19. NAD(P) transhydrogenase (periplasm), EC 1.6.1.1
   2 H+ [periplasm] + Nicotinamide adenine dinucleotide - reduced [cytosol] + Nicotinamide adenine dinucleotide phosphate [cytosol] → 2 H+ [cytosol] + Nicotinamide adenine dinucleotide [cytosol] + Nicotinamide adenine dinucleotide phosphate - reduced [cytosol]
   Genes: k79_220_2
   MetaNetX MNXR104805

20. Thioredoxin reductase (NADPH), EC 1.6.4.5, 1.8.1.9
   H+ + Nicotinamide adenine dinucleotide phosphate - reduced + Oxidized thioredoxin → Nicotinamide adenine dinucleotide phosphate + Reduced thioredoxin  (cytosol)
   Genes: k79_114_7 or k79_210_76 or k79_210_77 or k79_317_49 or k79_91_78 or (k79_210_77 and k79_91_78) or (k79_317_49 and k79_91_78)
   KEGG R02016; MetaNetX MNXR104766

21. Cytochrome oxidase bd (menaquinol-8: 2 protons) (periplasm)
   2 H+ [cytosol] + Menaquinol 8 [cytosol] + 0.5 O2 [cytosol] → H2O [cytosol] + 2 H+ [periplasm] + Menaquinone 8 [cytosol]
   Genes: k79_217_124 or (k79_217_124 and k79_217_125 and k79_223_88 and k79_255_54)
   MetaNetX MNXR97032

22. NADH dehydrogenase (menaquinone-8 & 0 protons)
   H+ + Menaquinone 8 + Nicotinamide adenine dinucleotide - reduced → Menaquinol 8 + Nicotinamide adenine dinucleotide  (cytosol)
   Genes: k79_215_6 or (k79_258_14 and k79_258_15 and k79_258_17 and k79_258_19 and k79_258_20 and k79_258_21) or (k79_258_15 and k79_258_17 and k79_258_19 and k79_258_20 and k79_258_21 and k79_258_22)
   Rhea 29243, 29244; MetaNetX MNXR101863

23. NADH dehydrogenase (menaquinone-8 & 3 protons) (periplasm), EC 1.6.5.3
   4 H+ [cytosol] + Menaquinone 8 [cytosol] + Nicotinamide adenine dinucleotide - reduced [cytosol] → 3 H+ [periplasm] + Menaquinol 8 [cytosol] + Nicotinamide adenine dinucleotide [cytosol]
   Genes: (k79_258_15 and k79_258_17 and k79_258_19 and k79_258_20 and k79_258_21 and k79_258_22) or (k79_258_13 and k79_258_15 and k79_258_17 and k79_258_19 and k79_258_20 and k79_258_21 and k79_258_22)
   MetaNetX MNXR101865

24. NADPH Quinone Reductase (Menaquinone-8)
   H+ + Menaquinone 8 + Nicotinamide adenine dinucleotide phosphate - reduced → Menaquinol 8 + Nicotinamide adenine dinucleotide phosphate  (cytosol)
   Genes: k79_170_28
   Rhea 29115, 29116; MetaNetX MNXR101892

Genes: k79_147_32, k79_147_39, k79_147_36, k79_266_12, k79_217_124, k79_217_125, k79_223_88, k79_255_54, k79_258_21, k79_241_13, k79_302_140, k79_215_6, k79_258_14, k79_258_15, k79_258_17, k79_258_19, k79_258_20, k79_258_22, k79_258_13, k79_258_16, k79_170_28, k79_220_2, k79_273_12, k79_302_122, k79_91_148, k79_229_56, k79_95_5, k79_114_7, k79_210_76, k79_210_77, k79_317_49, k79_91_78

Subsystem: Oxidative Phosphorylation